One subsystem of KBase model GCF_000565175.1, a genome-scale metabolic model of Spiroplasma culicicola AES-1: 5 reactions.
The model file names no subsystems; reactions are grouped by the subsystem or pathway that their identifiers have in BiGG, VMH, KEGG or MetaCyc, so a group may be only a fragment of its pathway.

1. rxn03012, EC 3.5.99.-
   L-2-Amino-6-oxopimelate -> H2O + H+ + tetrahydrodipicolinate  (cytosol)

2. meso-2,6-diaminoheptanedioate carboxy-lyase (L-lysine-forming), EC 4.1.1.20
   H+ + meso-2,6-Diaminopimelate -> CO2 + L-Lysine  (cytosol)

3. UDP-N-acetylmuramoyl-L-alanyl-D-glutamate:(L)-meso-2,6-diaminoheptanedioate gamma-ligase (ADP-forming), EC 6.3.2.13
   ATP + meso-2,6-Diaminopimelate + UDP-N-acetylmuramoyl-L-alanyl-D-glutamate -> ADP + Phosphate + H+ + UDP-N-acetylmuramoyl-L-alanyl-D-gamma-glutamyl-meso-2-6-diaminopimelate  (cytosol)

4. UDP-N-acetylmuramoyl-L-alanyl-D-glutamyl-meso-2,6-diaminoheptanedioate:D-alanyl-D-alanine ligase(ADP-forming), EC 6.3.2.10, 6.3.2.15
   ATP + Ala-Ala + UDP-N-acetylmuramoyl-L-alanyl-D-gamma-glutamyl-meso-2-6-diaminopimelate -> ADP + Phosphate + H+ + UDP-N-acetylmuramoyl-L-alanyl-D-glutamyl-6-carboxy-L-lysyl-D-alanyl- D-alanine  (cytosol)

5. 2,3,4,5-Tetrahydrodipicolinate:NADP+ oxidoreductase, EC 1.3.1.26
   NADPH + H+ + Dihydrodipicolinate -> NADP + tetrahydrodipicolinate  (cytosol)

Subsystem: Lysine biosynthesis